A KEGG organism pathway
Organism: Streptomyces sp. CFMR 7 (Prokaryotes > Bacteria > Actinomycetota > Streptomyces)
Projected from a reference pathway through KEGG orthologs, so not all of it need apply to this organism.

Reaction sequence 1
(1) Propanoyl-CoA => (S)-Methylmalonyl-CoA. ATP + Propanoyl-CoA + HCO3- <=> ADP + Orthophosphate + (S)-Methylmalonyl-CoA (R01859, EC 6.4.1.3). Catalysed by propionyl-CoA carboxylase alpha subunit: ABE83_15030; propionyl-CoA carboxylase beta subunit: ABE83_12755; acetyl-CoA/propionyl-CoA/long-chain acyl-CoA carboxylase, biotin carboxylase, biotin carboxyl carrier protein: ABE83_16265, ABE83_12775.
(2) (S)-Methylmalonyl-CoA <=> (R)-Methylmalonyl-CoA. (R)-Methylmalonyl-CoA <=> (S)-Methylmalonyl-CoA (R02765, EC 5.1.99.1). Catalysed by methylmalonyl-CoA/ethylmalonyl-CoA epimerase: ABE83_21730, ABE83_10595.
(3) (R)-Methylmalonyl-CoA <=> Succinyl-CoA (R00833, EC 5.4.99.2). Catalysed by methylmalonyl-CoA mutase: ABE83_33750, ABE83_33755; methylmalonyl-CoA mutase, N-terminal domain: ABE83_07165; methylmalonyl-CoA mutase, C-terminal domain: ABE83_07190.

Reaction sequence 2 (genes listed for only part of it)
(1) L-Leucine <=> 4-Methyl-2-oxopentanoate. L-Leucine + 2-Oxoglutarate <=> 4-Methyl-2-oxopentanoate + L-Glutamate (R01090, EC 2.6.1.42). Catalysed by branched-chain amino acid aminotransferase: ABE83_30370, ABE83_09755.
(2) 4-Methyl-2-oxopentanoate + Enzyme N6-(lipoyl)lysine => [Dihydrolipoyllysine-residue (2-methylpropanoyl)transferase] S-(3-methylbutanoyl)dihydrolipoyllysine. 4-Methyl-2-oxopentanoate + Thiamin diphosphate <=> 3-Methyl-1-hydroxybutyl-ThPP + CO2 (R07601, EC 1.2.4.4). Catalysed by 2-oxoisovalerate dehydrogenase E1 component subunit alpha: ABE83_10130, ABE83_18495, ABE83_18580; 2-oxoisovalerate dehydrogenase E1 component subunit beta: ABE83_18585, ABE83_10125, ABE83_18500. Then: 3-Methyl-1-hydroxybutyl-ThPP + Enzyme N6-(lipoyl)lysine <=> [Dihydrolipoyllysine-residue (2-methylpropanoyl)transferase] S-(3-methylbutanoyl)dihydrolipoyllysine + Thiamin diphosphate (R07602, EC 1.2.4.4). Catalysed by 2-oxoisovalerate dehydrogenase E1 component subunit alpha: ABE83_10130, ABE83_18495, ABE83_18580; 2-oxoisovalerate dehydrogenase E1 component subunit beta: ABE83_18585, ABE83_10125, ABE83_18500.
(3) [Dihydrolipoyllysine-residue (2-methylpropanoyl)transferase] S-(3-methylbutanoyl)dihydrolipoyllysine => 3-Methylbutanoyl-CoA + Enzyme N6-(dihydrolipoyl)lysine. 3-Methylbutanoyl-CoA + Enzyme N6-(dihydrolipoyl)lysine <=> CoA + [Dihydrolipoyllysine-residue (2-methylpropanoyl)transferase] S-(3-methylbutanoyl)dihydrolipoyllysine (R04097, EC 2.3.1.168). Catalysed by 2-oxoisovalerate dehydrogenase E2 component (dihydrolipoyl transacylase): ABE83_18590, ABE83_10120, ABE83_18505.
(4) Enzyme N6-(dihydrolipoyl)lysine => Enzyme N6-(lipoyl)lysine. Enzyme N6-(dihydrolipoyl)lysine + NAD+ <=> Enzyme N6-(lipoyl)lysine + NADH + H+ (R07618, EC 1.8.1.4). Catalysed by dihydrolipoyl dehydrogenase: ABE83_27105.
(5) From the product of step 3: 3-Methylbutanoyl-CoA => 3-Methylcrotonyl-CoA. 3-Methylbutanoyl-CoA + FAD <=> 3-Methylcrotonyl-CoA + FADH2 (R04095, EC 1.3.8.7). Catalysed by acyl-CoA dehydrogenase: ABE83_29590, ABE83_32135, ABE83_06695, ABE83_07930, ABE83_03390.
(6) 3-Methylcrotonyl-CoA => 3-Methylglutaconyl-CoA. ATP + 3-Methylcrotonyl-CoA + HCO3- <=> ADP + Orthophosphate + 3-Methylglutaconyl-CoA (R04138, EC 6.4.1.4). Catalysed by 3-methylcrotonyl-CoA carboxylase alpha subunit: ABE83_24145; 3-methylcrotonyl-CoA carboxylase beta subunit: ABE83_24150.
(7) 3-Methylglutaconyl-CoA <=> (S)-3-Hydroxy-3-methylglutaryl-CoA. Reaction R02085. No gene is listed for this step.
(8) (S)-3-Hydroxy-3-methylglutaryl-CoA => Acetoacetate. (S)-3-Hydroxy-3-methylglutaryl-CoA <=> Acetyl-CoA + Acetoacetate (R01360, EC 4.1.3.4). Catalysed by hydroxymethylglutaryl-CoA lyase: ABE83_24140.

Further reactions
- 3-Methyl-2-oxobutanoic acid + Thiamin diphosphate => 2-Methyl-1-hydroxypropyl-ThPP. 3-Methyl-2-oxobutanoic acid + Thiamin diphosphate <=> 2-Methyl-1-hydroxypropyl-ThPP + CO2 (R07599, EC 1.2.4.4). Catalysed by 2-oxoisovalerate dehydrogenase E1 component subunit alpha: ABE83_10130, ABE83_18495, ABE83_18580; 2-oxoisovalerate dehydrogenase E1 component subunit beta: ABE83_18585, ABE83_10125, ABE83_18500.
- 2-Methyl-1-hydroxypropyl-ThPP + Enzyme N6-(lipoyl)lysine <=> [Dihydrolipoyllysine-residue (2-methylpropanoyl)transferase] S-(2-methylpropanoyl)dihydrolipoyllysine + Thiamin diphosphate (R07600, EC 1.2.4.4). Catalysed by 2-oxoisovalerate dehydrogenase E1 component subunit alpha: ABE83_10130, ABE83_18495, ABE83_18580; 2-oxoisovalerate dehydrogenase E1 component subunit beta: ABE83_18585, ABE83_10125, ABE83_18500.
- (S)-3-Methyl-2-oxopentanoic acid + Thiamin diphosphate => 2-Methyl-1-hydroxybutyl-ThPP. (S)-3-Methyl-2-oxopentanoic acid + Thiamin diphosphate <=> 2-Methyl-1-hydroxybutyl-ThPP + CO2 (R07603, EC 1.2.4.4). Catalysed by 2-oxoisovalerate dehydrogenase E1 component subunit alpha: ABE83_10130, ABE83_18495, ABE83_18580; 2-oxoisovalerate dehydrogenase E1 component subunit beta: ABE83_18585, ABE83_10125, ABE83_18500.
- Enzyme N6-(lipoyl)lysine + 2-Methyl-1-hydroxybutyl-ThPP => [Dihydrolipoyllysine-residue (2-methylpropanoyl)transferase] S-(2-methylbutanoyl)dihydrolipoyllysine + Thiamin diphosphate. 2-Methyl-1-hydroxybutyl-ThPP + Enzyme N6-(lipoyl)lysine <=> [Dihydrolipoyllysine-residue (2-methylpropanoyl)transferase] S-(2-methylbutanoyl)dihydrolipoyllysine + Thiamin diphosphate (R07604, EC 1.2.4.4). Catalysed by 2-oxoisovalerate dehydrogenase E1 component subunit alpha: ABE83_10130, ABE83_18495, ABE83_18580; 2-oxoisovalerate dehydrogenase E1 component subunit beta: ABE83_18585, ABE83_10125, ABE83_18500.
- [Dihydrolipoyllysine-residue (2-methylpropanoyl)transferase] S-(2-methylbutanoyl)dihydrolipoyllysine => (S)-2-Methylbutanoyl-CoA + Enzyme N6-(dihydrolipoyl)lysine. (S)-2-Methylbutanoyl-CoA + Enzyme N6-(dihydrolipoyl)lysine <=> CoA + [Dihydrolipoyllysine-residue (2-methylpropanoyl)transferase] S-(2-methylbutanoyl)dihydrolipoyllysine (R03174, EC 2.3.1.168). Catalysed by 2-oxoisovalerate dehydrogenase E2 component (dihydrolipoyl transacylase): ABE83_18590, ABE83_10120, ABE83_18505.
- (S)-2-Methylbutanoyl-CoA => 2-Methylbut-2-enoyl-CoA. (S)-2-Methylbutanoyl-CoA + Acceptor <=> 2-Methylbut-2-enoyl-CoA + Reduced acceptor (R03172, EC 1.3.8.5, 1.3.8.7). Catalysed by acyl-CoA dehydrogenase: ABE83_29590, ABE83_32135, ABE83_06695, ABE83_07930, ABE83_03390; short-chain 2-methylacyl-CoA dehydrogenase: ABE83_24135.
- 2-Methylbut-2-enoyl-CoA => (2S,3S)-3-Hydroxy-2-methylbutanoyl-CoA. (2S,3S)-3-Hydroxy-2-methylbutanoyl-CoA <=> 2-Methylbut-2-enoyl-CoA + H2O (R04204, EC 4.2.1.17). Catalysed by enoyl-CoA hydratase: ABE83_05030, ABE83_10310; 3-hydroxyacyl-CoA dehydrogenase / enoyl-CoA hydratase / 3-hydroxybutyryl-CoA epimerase: ABE83_07960, ABE83_07220, ABE83_03825.
- (2S,3S)-3-Hydroxy-2-methylbutanoyl-CoA <=> 2-Methylacetoacetyl-CoA. (2S,3S)-3-Hydroxy-2-methylbutanoyl-CoA + NAD+ <=> 2-Methylacetoacetyl-CoA + NADH + H+ (R04203, EC 1.1.1.35). Catalysed by 3-hydroxyacyl-CoA dehydrogenase / enoyl-CoA hydratase / 3-hydroxybutyryl-CoA epimerase: ABE83_07960, ABE83_07220, ABE83_03825.
- 2-Methylacetoacetyl-CoA => Propanoyl-CoA + Acetyl-CoA. Propanoyl-CoA + Acetyl-CoA <=> CoA + 2-Methylacetoacetyl-CoA (R00927, EC 2.3.1.16). Catalysed by acetyl-CoA acyltransferase: ABE83_06390, ABE83_26465.
- Acetyl-CoA <=> Acetoacetyl-CoA. 2 Acetyl-CoA <=> CoA + Acetoacetyl-CoA (R00238, EC 2.3.1.16, 2.3.1.9). Catalysed by acetyl-CoA C-acetyltransferase: ABE83_21300, ABE83_34035, ABE83_26250, ABE83_07965, ABE83_27920, ABE83_05915, ABE83_10590, ABE83_07225, ABE83_22615, ABE83_03830; acetyl-CoA acyltransferase: ABE83_06390, ABE83_26465.
- [Dihydrolipoyllysine-residue (2-methylpropanoyl)transferase] S-(2-methylpropanoyl)dihydrolipoyllysine => 2-Methylpropanoyl-CoA + Enzyme N6-(dihydrolipoyl)lysine. 2-Methylpropanoyl-CoA + Enzyme N6-(dihydrolipoyl)lysine <=> CoA + [Dihydrolipoyllysine-residue (2-methylpropanoyl)transferase] S-(2-methylpropanoyl)dihydrolipoyllysine (R02662, EC 2.3.1.168). Catalysed by 2-oxoisovalerate dehydrogenase E2 component (dihydrolipoyl transacylase): ABE83_18590, ABE83_10120, ABE83_18505.
- 2-Methylpropanoyl-CoA => 2-Methylprop-2-enoyl-CoA. 2-Methylpropanoyl-CoA + Acceptor <=> 2-Methylprop-2-enoyl-CoA + Reduced acceptor (R02661, EC 1.3.8.5, 1.3.8.7). Catalysed by acyl-CoA dehydrogenase: ABE83_29590, ABE83_32135, ABE83_06695, ABE83_07930, ABE83_03390; short-chain 2-methylacyl-CoA dehydrogenase: ABE83_24135.
- 2-Methylprop-2-enoyl-CoA => (S)-3-Hydroxyisobutyryl-CoA. 2-Methylprop-2-enoyl-CoA + H2O <=> (S)-3-Hydroxyisobutyryl-CoA (R04224, EC 4.2.1.17). Catalysed by enoyl-CoA hydratase: ABE83_05030, ABE83_10310; 3-hydroxyacyl-CoA dehydrogenase / enoyl-CoA hydratase / 3-hydroxybutyryl-CoA epimerase: ABE83_07960, ABE83_07220, ABE83_03825.
- (S)-3-Hydroxyisobutyrate <=> (S)-Methylmalonate semialdehyde. (S)-3-Hydroxyisobutyrate + NAD+ <=> (S)-Methylmalonate semialdehyde + NADH + H+ (R05066, EC 1.1.1.31). Catalysed by 3-hydroxyisobutyrate dehydrogenase: ABE83_05025.
- (S)-Methylmalonate semialdehyde => Methylmalonate. (S)-Methylmalonate semialdehyde + NAD+ + H2O <=> Methylmalonate + NADH + H+ (R03869, EC 1.2.1.3). Catalysed by aldehyde dehydrogenase (NAD+): ABE83_20545, ABE83_29505, ABE83_24895, ABE83_30755, ABE83_20350, ABE83_12820, ABE83_26285.
- Methylmalonate => (R)-Methylmalonyl-CoA. Methylmalonate + CoA + ATP <=> (R)-Methylmalonyl-CoA + AMP + Diphosphate (R03383, EC 6.2.1.-). Catalysed by malonyl-CoA/methylmalonyl-CoA synthetase: ABE83_25905.
- 3-Methylcrotonyl-CoA <=> 3-Hydroxyisovaleryl-CoA. 3-Hydroxyisovaleryl-CoA <=> 3-Methylcrotonyl-CoA + H2O (R04137, EC 4.2.1.17). Catalysed by enoyl-CoA hydratase: ABE83_05030, ABE83_10310; 3-hydroxyacyl-CoA dehydrogenase / enoyl-CoA hydratase / 3-hydroxybutyryl-CoA epimerase: ABE83_07960, ABE83_07220, ABE83_03825.
- Acetoacetate <=> Acetoacetyl-CoA. Succinyl-CoA + Acetoacetate <=> Succinate + Acetoacetyl-CoA (R00410, EC 2.8.3.5). Catalysed by 3-oxoacid CoA-transferase subunit A: ABE83_10100.
- Acetoacetate => Acetoacetyl-CoA. ATP + Acetoacetate + CoA <=> AMP + Diphosphate + Acetoacetyl-CoA (R01357, EC 6.2.1.16). Catalysed by acetoacetyl-CoA synthetase: ABE83_31030.
- L-Valine <=> 3-Methyl-2-oxobutanoic acid. L-Valine + 2-Oxoglutarate <=> 3-Methyl-2-oxobutanoic acid + L-Glutamate (R01214, EC 2.6.1.42). Catalysed by branched-chain amino acid aminotransferase: ABE83_30370, ABE83_09755.
- L-Valine <=> 3-Methyl-2-oxobutanoic acid. L-Valine + H2O + NAD+ <=> 3-Methyl-2-oxobutanoic acid + Ammonia + NADH + H+ (R01434, EC 1.4.1.23). Catalysed by valine dehydrogenase (NAD+): ABE83_16935.
- 2-Methyl-3-oxopropanoate => Propanoyl-CoA. 2-Methyl-3-oxopropanoate + CoA + NAD+ <=> Propanoyl-CoA + CO2 + NADH + H+ (R00922, EC 1.2.1.27). Catalysed by malonate-semialdehyde dehydrogenase (acetylating) / methylmalonate-semialdehyde dehydrogenase: ABE83_24625, ABE83_05010.
- L-Isoleucine <=> (S)-3-Methyl-2-oxopentanoic acid. L-Isoleucine + 2-Oxoglutarate <=> (S)-3-Methyl-2-oxopentanoic acid + L-Glutamate (R02199, EC 2.6.1.42). Catalysed by branched-chain amino acid aminotransferase: ABE83_30370, ABE83_09755.
- L-3-Aminoisobutanoate <=> (S)-Methylmalonate semialdehyde. L-3-Aminoisobutanoate + 2-Oxoglutarate <=> (S)-Methylmalonate semialdehyde + L-Glutamate (R04188, EC 2.6.1.22). Catalysed by 4-aminobutyrate aminotransferase / (S)-3-amino-2-methylpropionate transaminase / 5-aminovalerate transaminase: ABE83_09040.

This pathway is Valine, leucine and isoleucine degradation - Streptomyces sp. CFMR 7.
KEGG pathway scz00280
Class: Metabolism > Amino acid metabolism

Modules complete in this genome
- Propanoyl-CoA metabolism, propanoyl-CoA => succinyl-CoA (M00741)
